Pathway: Chloroalkane and chloroalkene degradation - Bacillus cereus E33L
KEGG pathway bcz00625
Organism: Bacillus cereus E33L (Prokaryotes > Bacteria > Bacilli > Bacillus)
Projected from a reference pathway through KEGG orthologs, so not all of it need apply to this organism.
Class: Metabolism > Xenobiotics biodegradation and metabolism

Reactions
- Chloroacetaldehyde => Chloroacetic acid. Chloroacetaldehyde + NAD+ + H2O <=> Chloroacetic acid + NADH + H+ (R05286, EC 1.2.1.3). Catalysed by aldehyde dehydrogenase (NAD+): BCE33L1178, aldA (BCE33L2556), dhaS (BCE33L3263).
- Chloroacetic acid => Glycolate. Chloroacetic acid + H2O <=> Glycolate + Hydrochloric acid (R05287, EC 3.8.1.2). Catalysed by 2-haloacid dehalogenase: hydrolase (BCE33L3039), hydrolase (BCE33L5105).
- trans-3-Chloro-2-propene-1-ol => trans-3-Chloroallyl aldehyde. trans-3-Chloro-2-propene-1-ol + NAD+ <=> trans-3-Chloroallyl aldehyde + NADH + H+ (R05233, EC 1.1.1.1). Catalysed by S-(hydroxymethyl)glutathione dehydrogenase / alcohol dehydrogenase: adhB (BCE33L2838); acetaldehyde dehydrogenase / alcohol dehydrogenase: BCE33L4115; alcohol dehydrogenase, propanol-preferring: adhB (BCE33L2048).
- trans-3-Chloroallyl aldehyde => trans-3-Chloroacrylic acid. trans-3-Chloroallyl aldehyde + H2O <=> trans-3-Chloroacrylic acid + 2 H+ (R05237, EC 1.2.1.3). Catalysed by aldehyde dehydrogenase (NAD+): BCE33L1178, aldA, dhaS.
- cis-3-Chloro-2-propene-1-ol => cis-3-Chloroallyl aldehyde. cis-3-Chloro-2-propene-1-ol + NAD+ <=> cis-3-Chloroallyl aldehyde + NADH + H+ (R05234, EC 1.1.1.1). Catalysed by S-(hydroxymethyl)glutathione dehydrogenase / alcohol dehydrogenase: adhB; acetaldehyde dehydrogenase / alcohol dehydrogenase: BCE33L4115; alcohol dehydrogenase, propanol-preferring: adhB.
- cis-3-Chloroallyl aldehyde => cis-3-Chloroacrylic acid. cis-3-Chloroallyl aldehyde + H2O <=> cis-3-Chloroacrylic acid + 2 H+ (R05238, EC 1.2.1.3). Catalysed by aldehyde dehydrogenase (NAD+): BCE33L1178, aldA, dhaS.
